A KEGG organism pathway
Organism: Sinorhizobium numidicum (Prokaryotes > Bacteria > Alphaproteobacteria > Sinorhizobium)
Genes are placed on KEGG's reference pathway by orthology. The organism may not use every step.

## Reaction sequence 1
1. D-Fructose 6-phosphate => D-Glucosamine 6-phosphate. L-Glutamine + D-Fructose 6-phosphate <=> L-Glutamate + D-Glucosamine 6-phosphate (R00768, EC 2.6.1.16). Catalysed by glutamine---fructose-6-phosphate transaminase (isomerizing): PYH37_002389, glmS (PYH37_004004), glmS (PYH37_006218).
2. D-Glucosamine 6-phosphate => alpha-D-Glucosamine 1-phosphate. alpha-D-Glucosamine 1-phosphate <=> D-Glucosamine 6-phosphate (R02060, EC 5.4.2.10). Catalysed by phosphoglucosamine mutase: glmM (PYH37_005286).
3. alpha-D-Glucosamine 1-phosphate => N-Acetyl-alpha-D-glucosamine 1-phosphate. Acetyl-CoA + alpha-D-Glucosamine 1-phosphate <=> CoA + N-Acetyl-alpha-D-glucosamine 1-phosphate (R05332, EC 2.3.1.157). Catalysed by bifunctional UDP-N-acetylglucosamine pyrophosphorylase / glucosamine-1-phosphate N-acetyltransferase: glmU (PYH37_004003).
4. N-Acetyl-alpha-D-glucosamine 1-phosphate => UDP-N-acetyl-alpha-D-glucosamine. UTP + N-Acetyl-alpha-D-glucosamine 1-phosphate <=> Diphosphate + UDP-N-acetyl-alpha-D-glucosamine (R00416, EC 2.7.7.23). Catalysed by bifunctional UDP-N-acetylglucosamine pyrophosphorylase / glucosamine-1-phosphate N-acetyltransferase: glmU.
5. UDP-N-acetyl-alpha-D-glucosamine => UDP-N-acetyl-3-(1-carboxyvinyl)-D-glucosamine. Phosphoenolpyruvate + UDP-N-acetyl-alpha-D-glucosamine <=> UDP-N-acetyl-3-(1-carboxyvinyl)-D-glucosamine + Orthophosphate (R00660, EC 2.5.1.7). Catalysed by UDP-N-acetylglucosamine 1-carboxyvinyltransferase: murA (PYH37_002805).
6. UDP-N-acetyl-3-(1-carboxyvinyl)-D-glucosamine => UDP-N-acetylmuramate. UDP-N-acetylmuramate + NAD+ <=> UDP-N-acetyl-3-(1-carboxyvinyl)-D-glucosamine + NADH + H+ (R03191, EC 1.3.1.98). Catalysed by UDP-N-acetylmuramate dehydrogenase: murB (PYH37_004643). Alternatively: UDP-N-acetylmuramate + NADP+ <=> UDP-N-acetyl-3-(1-carboxyvinyl)-D-glucosamine + NADPH + H+ (R03192, EC 1.3.1.98). Catalysed by UDP-N-acetylmuramate dehydrogenase: murB.

## Reaction sequence 2
1. D-Glucose 1-phosphate => dTDP-glucose. dTTP + D-Glucose 1-phosphate <=> Diphosphate + dTDP-glucose (R02328, EC 2.7.7.24). Catalysed by glucose-1-phosphate thymidylyltransferase: rfbA (PYH37_000315), rfbA (PYH37_000468).
2. dTDP-glucose => dTDP-4-oxo-6-deoxy-D-glucose. dTDP-glucose <=> dTDP-4-oxo-6-deoxy-D-glucose + H2O (R06513, EC 4.2.1.46). Catalysed by dTDP-glucose 4,6-dehydratase: rfbB (PYH37_000317), rfbB (PYH37_000466).
3. dTDP-4-oxo-6-deoxy-D-glucose <=> dTDP-4-dehydro-beta-L-rhamnose (R06514, EC 5.1.3.13). Catalysed by dTDP-4-dehydrorhamnose 3,5-epimerase: rfbC (PYH37_000316), rfbC (PYH37_000465), rfbC (PYH37_004952).
4. dTDP-4-dehydro-beta-L-rhamnose => dTDP-L-rhamnose. dTDP-L-rhamnose + NADP+ <=> dTDP-4-dehydro-beta-L-rhamnose + NADPH + H+ (R02777, EC 1.1.1.133). Catalysed by dTDP-4-dehydrorhamnose reductase: rfbD (PYH37_000318), rfbD (PYH37_000467).

## Reaction sequence 3
1. alpha-D-Glucose => alpha-D-Glucose 6-phosphate. ATP + alpha-D-Glucose <=> ADP + alpha-D-Glucose 6-phosphate (R01786, EC 2.7.1.2). Catalysed by glucokinase: PYH37_002351.
2. alpha-D-Glucose 6-phosphate => D-Glucose 1-phosphate. D-Glucose 1-phosphate <=> alpha-D-Glucose 6-phosphate (R00959, EC 5.4.2.2). Catalysed by phosphoglucomutase: PYH37_005397.
3. D-Glucose 1-phosphate => UDP-glucose. UTP + D-Glucose 1-phosphate <=> Diphosphate + UDP-glucose (R00289, EC 2.7.7.9). Catalysed by UTP--glucose-1-phosphate uridylyltransferase: PYH37_000894, galU (PYH37_005365).

## Reaction sequence 4
1. UDP-glucose => UDP-glucuronate. UDP-glucose + H2O + 2 NAD+ <=> UDP-glucuronate + 2 NADH + 2 H+ (R00286, EC 1.1.1.22). Catalysed by UDPglucose 6-dehydrogenase: rkpK (PYH37_003326).
2. UDP-glucuronate => UDP-D-xylose. UDP-glucuronate <=> UDP-D-xylose + CO2 (R01384, EC 4.1.1.35). Catalysed by UDP-glucuronate decarboxylase: PYH37_000303, PYH37_001056, PYH37_002296.
3. UDP-D-xylose <=> UDP-L-arabinose. UDP-L-arabinose <=> UDP-D-xylose (R01473, EC 5.1.3.5). Catalysed by UDP-arabinose 4-epimerase: galE (PYH37_000302).

## Reaction sequence 5
1. D-Fructose 6-phosphate <=> D-Mannose 6-phosphate. D-Mannose 6-phosphate <=> D-Fructose 6-phosphate (R00772, EC 5.3.1.8). Catalysed by mannose-6-phosphate isomerase: pmi (PYH37_005523).
2. D-Mannose 6-phosphate <=> D-Mannose 1-phosphate (R01818, EC 5.4.2.8). Catalysed by phosphomannomutase: PYH37_000151, PYH37_000254.
3. D-Mannose 1-phosphate => GDP-mannose. GTP + D-Mannose 1-phosphate <=> Diphosphate + GDP-mannose (R00885, EC 2.7.7.13). Catalysed by mannose-1-phosphate guanylyltransferase: PYH37_000152, PYH37_000255.

## Reaction sequence 6
1. UDP-N-acetyl-alpha-D-glucosamine <=> UDP-N-acetyl-D-mannosamine (R00420, EC 5.1.3.14). Catalysed by UDP-N-acetylglucosamine 2-epimerase (non-hydrolysing): wecB (PYH37_000336).
2. UDP-N-acetyl-D-mannosamine => UDP-N-acetyl-D-mannosaminouronate. UDP-N-acetyl-D-mannosamine + 2 NAD+ + H2O <=> UDP-N-acetyl-D-mannosaminouronate + 2 NADH + 2 H+ (R03317, EC 1.1.1.336). Catalysed by UDP-N-acetyl-D-mannosaminuronic acid dehydrogenase: wecC (PYH37_000337).

## Reaction sequence 7 (genes listed for only part of it)
1. D-Glucose 1-phosphate => CDP-glucose. CTP + D-Glucose 1-phosphate <=> Diphosphate + CDP-glucose (R00956, EC 2.7.7.33). Catalysed by glucose-1-phosphate cytidylyltransferase: rfbF (PYH37_001045), rfbF (PYH37_004949).
2. CDP-glucose => CDP-4-dehydro-6-deoxy-D-glucose. CDP-glucose <=> CDP-4-dehydro-6-deoxy-D-glucose + H2O (R02426, EC 4.2.1.45). Catalysed by CDP-glucose 4,6-dehydratase: rfbG (PYH37_001046), rfbG (PYH37_004950).
3. CDP-4-dehydro-6-deoxy-D-glucose => CDP-4-dehydro-3,6-dideoxy-D-glucose. CDP-4-dehydro-3,6-dideoxy-D-glucose + NAD+ + H2O <=> CDP-4-dehydro-6-deoxy-D-glucose + NADH + H+ (R03391, EC 1.17.1.1). Catalysed by CDP-4-dehydro-6-deoxyglucose reductase, E1: PYH37_001047. Alternatively: CDP-4-dehydro-3,6-dideoxy-D-glucose + NADP+ + H2O <=> CDP-4-dehydro-6-deoxy-D-glucose + NADPH + H+ (R03392, EC 1.17.1.1). Catalysed by CDP-4-dehydro-6-deoxyglucose reductase, E1: PYH37_001047.
4. CDP-4-dehydro-3,6-dideoxy-D-glucose => CDP-3,6-dideoxy-D-glucose. Reaction R04265. No gene is listed for this step.
5. CDP-3,6-dideoxy-D-glucose <=> CDP-3,6-dideoxy-D-mannose (R04266, EC 5.1.3.10). Catalysed by CDP-paratose 2-epimerase: PYH37_002291.

## Reaction sequence 8 (genes listed for only part of it)
1. D-Ribulose 5-phosphate => D-Arabinose 5-phosphate. D-Arabinose 5-phosphate <=> D-Ribulose 5-phosphate (R01530, EC 5.3.1.13). Catalysed by arabinose-5-phosphate isomerase: PYH37_000601, PYH37_002777.
2. D-Arabinose 5-phosphate => 3-Deoxy-D-manno-octulosonate 8-phosphate. 3-Deoxy-D-manno-octulosonate 8-phosphate + Orthophosphate <=> Phosphoenolpyruvate + D-Arabinose 5-phosphate + H2O (R03254, EC 2.5.1.55). Catalysed by 2-dehydro-3-deoxyphosphooctonate aldolase (KDO 8-P synthase): kdsA (PYH37_003689).
3. 3-Deoxy-D-manno-octulosonate 8-phosphate => 3-Deoxy-D-manno-octulosonate. Reaction R03350. No gene is listed for this step.
4. 3-Deoxy-D-manno-octulosonate => CMP-3-deoxy-D-manno-octulosonate. CTP + 3-Deoxy-D-manno-octulosonate <=> Diphosphate + CMP-3-deoxy-D-manno-octulosonate (R03351, EC 2.7.7.38). Catalysed by 3-deoxy-manno-octulosonate cytidylyltransferase (CMP-KDO synthetase): PYH37_002405.

## Reaction sequence 9 (genes listed for only part of it)
1. 1,6-Anhydro-N-acetyl-beta-muramate => N-Acetylmuramic acid 6-phosphate. ATP + 1,6-Anhydro-N-acetyl-beta-muramate + H2O <=> ADP + N-Acetylmuramic acid 6-phosphate (R12755, EC 2.7.1.170). Catalysed by anhydro-N-acetylmuramic acid kinase: PYH37_004130.
2. N-Acetylmuramic acid 6-phosphate => N-Acetylmuramate. Reaction R11785. No gene is listed for this step.
3. N-Acetylmuramate => N-Acetylmuramic acid alpha-1-phosphate. N-Acetylmuramate + ATP <=> N-Acetylmuramic acid alpha-1-phosphate + ADP (R11024, EC 2.7.1.221). Catalysed by N-acetylmuramate 1-kinase: tsaE (PYH37_002226).
4. N-Acetylmuramic acid alpha-1-phosphate => UDP-N-acetylmuramate. N-Acetylmuramic acid alpha-1-phosphate + UTP <=> UDP-N-acetylmuramate + Diphosphate (R11025, EC 2.7.7.99). Catalysed by N-acetyl-alpha-D-muramate 1-phosphate uridylyltransferase: PYH37_002225.

## Further reactions
  UDP-N-acetyl-alpha-D-glucosamine => UDP-N-acetyl-2-amino-2-deoxy-D-glucuronate. UDP-N-acetyl-alpha-D-glucosamine + 2 NAD+ + H2O <=> UDP-N-acetyl-2-amino-2-deoxy-D-glucuronate + 2 NADH + 2 H+ (R00421, EC 1.1.1.136). Catalysed by UDP-N-acetyl-D-glucosamine dehydrogenase: PYH37_001020.
  N-Acetyl-D-glucosamine => N-Acetyl-D-glucosamine 6-phosphate. ATP + N-Acetyl-D-glucosamine <=> ADP + N-Acetyl-D-glucosamine 6-phosphate (R01201, EC 2.7.1.59). Catalysed by N-acetylglucosamine kinase: PYH37_002392.
  UDP-glucuronate <=> UDP-D-galacturonate (R01385, EC 5.1.3.6). Catalysed by UDP-glucuronate 4-epimerase: PYH37_003327.
  UDP-glucose <=> UDP-alpha-D-galactose (R00291, EC 5.1.3.2). Catalysed by UDP-glucose 4-epimerase: galE (PYH37_000159), PYH37_000321, galE (PYH37_000878), PYH37_002551, galE (PYH37_002761).
  D-Glucose 1-phosphate => ADP-glucose. ATP + D-Glucose 1-phosphate <=> Diphosphate + ADP-glucose (R00948, EC 2.7.7.27). Catalysed by glucose-1-phosphate adenylyltransferase: glgC (PYH37_005395).
  dTDP-6-deoxy-beta-L-talose <=> dTDP-L-rhamnose (R10279, EC 5.1.3.25). Catalysed by dTDP-L-rhamnose 4-epimerase: PYH37_001055, PYH37_002290.
  alpha-D-Glucose 6-phosphate <=> D-Fructose 6-phosphate (R13199, EC 5.3.1.9). Catalysed by glucose-6-phosphate isomerase: pgi (PYH37_002697).
  UDP-glucose => UDP-6-sulfoquinovose. UDP-glucose + Sulfite <=> UDP-6-sulfoquinovose + H2O (R05775, EC 3.13.1.1). Catalysed by UDP-sulfoquinovose synthase: PYH37_005298.
  N-Acetyl-D-glucosamine => N-Acetyl-alpha-D-glucosamine 1-phosphate. N-Acetyl-D-glucosamine + ATP <=> N-Acetyl-alpha-D-glucosamine 1-phosphate + ADP (R08968, EC 2.7.1.162, 2.7.1.-). Catalysed by N-acetylmuramate 1-kinase: tsaE.
  D-Fructose => D-Fructose 6-phosphate. ATP + D-Fructose <=> ADP + D-Fructose 6-phosphate (R00760, EC 2.7.1.4). Catalysed by fructokinase: PYH37_002696, PYH37_005525.

This pathway is Biosynthesis of nucleotide sugars - Sinorhizobium numidicum.
KEGG pathway enu01250
Class: Pathway map

## Modules complete in this genome
  UDP-Glc biosynthesis, Glc => UDP-Glc (M00549)
  dTDP-L-Rha biosynthesis, Glc-1P => dTDP-L-Rha (M00793)
  UDP-GlcNAc biosynthesis, prokaryotes, Fru-6P => UDP-GlcNAc (M00909)
  UDP-MurNAc biosynthesis, Fru-6P => UDP-MurNAc (M00995)
  UDP-Xyl/L-Ara biosynthesis, UDP-Glc => UDP-Xyl => UDP-L-Ala (M00997)
  UDP-GlcA/GalA biosynthesis, UDP-Glc => UDP-GlcA => UDP-GalA (M00999)
  UDP-ManNAcA biosynthesis, UDP-GlcNAc => UDP-ManNAcA (M01014)
  GDP-Man biosynthesis, Fru-6P => GDP-Man (M01000)
